One subsystem of G61_carveme (liaochen1988/Deep_learning_metabolomics_Sergei), a genome-scale metabolic model of an organism or community that the file does not name: 3 reactions.
The model file names no subsystems; reactions are grouped by the subsystem or pathway that their identifiers have in BiGG, VMH, KEGG or MetaCyc, so a group may be only a fragment of its pathway.

1. Fatty acid  CoA ligase  hexadecanoate, EC 6.2.1.3
   ATP + CoA + Hexadecanoate (n-C16:0) → AMP + Palmitoyl-CoA (n-C16:0CoA) + Diphosphate  (cytosol)

2. Fatty acid  CoA ligase  octadecanoate, EC 6.2.1.3
   ATP + CoA + Octadecanoate (n-C18:0) → AMP + Diphosphate + Stearoyl-CoA (n-C18:0CoA)  (cytosol)

3. Fatty-acid--CoA ligase (octanoate), EC 6.2.1.3
   ATP + CoA + Octanoate (n-C8:0) → AMP + Octanoyl-CoA (n-C8:0CoA) + Diphosphate  (cytosol)

Subsystem: Fatty acid activation